filtered-Reactions.tbl (DriesClose/Validation-PaRMMoSaHN): phosphatidylcholine biosynthesis I
Organism: an organism or community that the file does not name
3 reactions and 1 gene.

1. ATP:choline phosphotransferase (rxn00751_c0), EC 2.7.1.32
   ATP + Choline -> H+ + ADP + Phosphocholine  (cytosol)
   Genes: EGBHEG_07590

2. CTP:choline-phosphate cytidylyltransferase (rxn01380_c0), EC 2.7.7.15
   CTP + Phosphocholine <-> PPi + CDPcholine  (cytosol)
   Genes: EGBHEG_07590

3. CTP:choline-phosphate cytidylyltransferase (rxn01885_c0), EC 2.7.7.15
   CTP + 2-Trimethylaminoethylphosphonate <-> PPi + CMP-2-trimethylaminoethylphosphonate  (cytosol)
   Genes: EGBHEG_07590